De Novo Triacylglycerol Biosynthesis TG(20:0/24:1(15Z)/18:1(9Z)) (SMP0152815, PW154484)

Organism: Bos taurus
Category: Metabolite Pathway / Metabolic
Propagated by homology from SMP0019186

Description
A triglyceride (TG, triacylglycerol, TAG, or triacylglyceride) is an ester derived from glycerol and three fatty acids. Triglycerides are the main constituents of body fat in humans and other animals, as well as vegetable fat. They are also present in the blood to enable the bidirectional transference of adipose fat and blood glucose from the liver, and are a major component of human skin oils. (Wikipedia) De novo biosynthesis of triglycerides is also known as the phosphatidic acid pathway, and it is mainly associated with the liver and adipose tissue. All membrane-localized enzymes are coloured dark green in the image. First, dihydroxyacetone phosphate (or glycerone phosphate) from glycolysis is used by the cytosolic enzyme glycerol-3-phosphate dehydrogenase [NAD(+)] to synthesize sn-glycerol 3-phosphate. Second, the mitochondrial outer membrane enzyme glycerol-3-phosphate acyltransferase esterifies an acyl-group to the sn-1 position of sn-glycerol 3-phosphate to form 1-acyl-sn-glycerol 3-phosphate (lysophosphatidic acid or LPA). The next three steps are localized to the endoplasmic reticulum membrane. The enzyme 1-acyl-sn-glycerol-3-phosphate acyltransferase converts LPA into phosphatidic acid (1,2-diacyl-sn-glycerol 3-phosphate) by esterifying an acyl-group to the sn-2 position of the glycerol backbone. Next, magnesium-dependent phosphatidate phosphatase catalyzes the conversion of phosphatidic acid into diacylglycerol. Last, the enzyme diacylglycerol O-acyltransferase synthesizes triacylglycerol from diacylglycerol and a fatty acyl-CoA.

Reactions among these elements
1. Dihydroxyacetone phosphate + NADH => Glycerol 3-phosphate + NAD; catalyst: Glycerol-3-phosphate dehydrogenase [NAD(+)], cytoplasmic (GPD1)
2. Eicosanoyl-CoA + Glycerol 3-phosphate => Coenzyme A + LysoPA(20:0/0:0); catalyst: Glycerol-3-phosphate acyltransferase (GNPAT)
3. LysoPA(20:0/0:0) + Nervonoyl-CoA => Coenzyme A + PA(20:0/24:1(15Z)); catalyst: 1-Acyl-sn-glycerol-3-phosphate acyltransferase (AGPAT1)
4. PA(20:0/24:1(15Z)) + Water => DG(20:0/24:1(15Z)/0:0) + Phosphate; catalyst: Phosphatidate phosphatase
5. DG(20:0/24:1(15Z)/0:0) + Oleoyl-CoA => TG(20:0/24:1(15Z)/18:1(9Z)) + Coenzyme A; catalyst: Diacylglycerol O-acyltransferase

Proteins
Glycerol-3-phosphate dehydrogenase [NAD(+)], cytoplasmic (GPD1, Q5EA88)

Metabolites
Coenzyme A; DG(20:0/24:1(15Z)/0:0); Dihydroxyacetone phosphate; Eicosanoyl-CoA; Glycerol 3-phosphate; Hydrogen Ion; LysoPA(20:0/0:0); NAD; NADH; Nervonoyl-CoA; Oleoyl-CoA; PA(20:0/24:1(15Z)); Phosphate; TG(20:0/24:1(15Z)/18:1(9Z)); Water

References
PMID 16305752, PMID 16276094, PMID 11860120, PMID 19393038, PMID 11827942, PMID 12077321